One subsystem of 38289.55 (emmamglass/PATHGENN), a genome-scale metabolic model of Corynebacterium jeikeium: 3 reactions and 2 genes.
The model file names no subsystems; reactions are grouped by the subsystem or pathway that their identifiers have in BiGG, VMH, KEGG or MetaCyc, so a group may be only a fragment of its pathway.
The model names genes by KEGG entries, such as coa:DR71_1741. These are probably homologs, not this organism's own genes.

reaction | equation | compartment | EC | gene rule | PMID
ATP:lipoate adenylyltransferase | (R)-Lipoic acid + ATP => PPi + Lipoyl-AMP | cytosol | 2.7.7.63 | coa:DR71_1741 | -
rxn07585 | Lipoyl-AMP + Apoprotein <=> Protein N6-(lipoyl)lysine + AMP + 2 H+ | cytosol | 2.7.7.63 | coa:DR71_1741 | -
octanoyl-[acp]:protein N6-octanoyltransferase | Apoprotein + Octanoyl-ACP <=> Protein N6-(octanoyl)lysine + H+ + ACP | cytosol | 2.3.1.181 | coa:DR71_338 | -

Subsystem: Lipoic acid metabolism